Folate metabolism in Lactobacillus animalis KCTC 3501
Subsystem of AGORA2 Lactobacillus animalis KCTC 3501, a genome-scale metabolic model of Lactobacillus animalis KCTC 3501, version 2.01. It holds 15 reactions and 11 genes.
Reactions are grouped by the subsystem they have in other AGORA2 strains.

1. Meso-diaminopimelate D-dehydrogenase (DAPMDH), EC 1.4.1.16
   meso-2,6-Diaminoheptanedioate + H2O + NADP+ <=> H+ + L-2-Amino-6-oxopimelate + NADPH + Ammonium  (cytoplasm)
   Genes: 930942.3.902.peg
   MetaNetX MNXR93769

2. dihydrofolate synthase (DHFS), EC 6.3.2.12
   ATP + Dihydropteroate + L-glutamate => ADP + 7,8-Dihydrofolate + H+ + phosphate  (cytoplasm)
   Genes: 930942.3.676_11_19.peg
   MetaNetX MNXR32670

3. dihydrofolate reductase (DHFOR2), EC 1.5.1.3
   7,8-Dihydrofolate + NADP+ <=> Folate + NADPH  (cytoplasm)
   Genes: g.3735.peg.1379
   MetaNetX MNXR2269

4. Dihydrofolate Reductase (DHFR), EC 1.5.1.3
   7,8-Dihydrofolate + H+ + NADPH <=> NADP+ + 5,6,7,8-Tetrahydrofolate  (cytoplasm)
   Genes: 930942.3.916_12.peg
   Rhea 15012; KEGG R00939; MetaNetX MNXR97401

5. Folylpolyglutamate Synthetase (FPGS), EC 6.3.2.17
   ATP + 4 L-glutamate + 5,6,7,8-Tetrahydrofolate => pentaglutamyl folate (THF) + ADP + 3 H2O + H+ + phosphate  (cytoplasm)
   Genes: 930942.3.peg.676

6. TetrahydrofolateL-glutamate gamma-ligase (ADP-forming) (FPGS_tm), EC 6.3.2.17
   ATP + L-glutamate + 5,6,7,8-Tetrahydrofolate => ADP + H+ + phosphate + Tetrahydrofolyl-[Glu](2)  (cytoplasm)
   Genes: 930942.3.676_11_19.peg
   MetaNetX MNXR82872

7. Formate-Tetrahydrofolate Ligase (FTHFL), EC 6.3.2.17
   ATP + Formate + 5,6,7,8-Tetrahydrofolate => 10-Formyltetrahydrofolate + ADP + phosphate  (cytoplasm)
   Genes: g.3735.peg.1170
   MetaNetX MNXR2319

8. Folylpolyglutamate Synthetase (10Fthf) (FPGS7), EC 6.3.2.17
   10-Formyltetrahydrofolate + ATP + 4 L-glutamate => 10-formyltetrahydrofolate-[Glu](5) + ADP + 3 H2O + H+ + phosphate  (cytoplasm)
   Genes: g.3735.peg.1767 and g.3735.peg.1767
   MetaNetX MNXR81305

9. Methenyltetrahydrofolate Cyclohydrolase (MTHFC), EC 3.5.4.9
   H2O + 5,10-Methenyltetrahydrofolate <=> 10-Formyltetrahydrofolate + H+  (cytoplasm)
   Genes: g.3735.peg.1170 or (g.3735.peg.1685 and g.3735.peg.1685)
   Rhea 23703; KEGG R01655; MetaNetX MNXR101748

10. Glutamate formiminotransferase (EC 2.1.2.5) @ Glutamate formyltransferase (GLUFORT)
   5-Formiminotetrahydrofolate + L-glutamate <=> N-Formimidoyl-L-glutamate + H+ + 5,6,7,8-Tetrahydrofolate  (cytoplasm)
   Genes: g.3735.peg.1738
   MetaNetX MNXR32839

11. Glycine Cleavage System (GLYCL), EC 2.1.2.10
   Glycine + NAD+ + 5,6,7,8-Tetrahydrofolate => CO2 + 5,10-Methylenetetrahydrofolate + NADH + Ammonium  (cytoplasm)
   Genes: g.3735.peg.644
   MetaNetX MNXR83036

12. methylenetetrahydrofolate reductase NADPH2 (METFR), EC 1.5.1.20
   5-Methyltetrahydrofolate + NADP+ <=> 2 H+ + 5,10-Methylenetetrahydrofolate + NADPH  (cytoplasm)
   MetaNetX MNXR3645

13. Methylenetetrahydrofolate Dehydrogenase (NADP) (MTHFD), EC 1.5.1.5
   5,10-Methylenetetrahydrofolate + NADP+ <=> 5,10-Methenyltetrahydrofolate + NADPH  (cytoplasm)
   Genes: g.3735.peg.1685 and g.3735.peg.1685
   Rhea 22815; KEGG R01220; MetaNetX MNXR101749

14. aminomethyltransferase (FOMETR)
   5-formyltetrahydrofolate(2-) + H+ <=> H2O + 5,10-Methenyltetrahydrofolate  (cytoplasm)
   Genes: g.3735.peg.644
   MetaNetX MNXR2272

15. 5-Formethyltetrahydrofolate Cyclo-Ligase (FTHFCL), EC 6.3.3.2
   5-formyltetrahydrofolate(2-) + ATP => ADP + 5,10-Methenyltetrahydrofolate + phosphate  (cytoplasm)
   Genes: g.3735.peg.300
   Rhea 10491; KEGG R02301; MetaNetX MNXR99668